ROS detoxification in an organism or community that the file does not name
Subsystem of Psychrobacter_sp_S40_bc35_testmultiplegenomes (TheMEMOLab/SalmonMicrobialGenomeAtlas_SMGA), a genome-scale metabolic model of an organism or community that the file does not name. It holds 3 reactions and 9 genes.

reaction | equation | compartment | EC | gene rule | PMID
Superoxide Dismutase | 2 H+ + 2 superoxide -> Hydrogen peroxide + O2 | cytosol | 1.15.1.1 | Psychrobacter_sp._S40_bc35__testmultiplegenomes.RAST.CDS.217 or Psychrobacter_sp._S40_bc35__testmultiplegenomes.RAST.CDS.621 | -
hydrogen peroxide reductase (thioredoxin) | Hydrogen peroxide + Reduced thioredoxin -> 2 H2O + Oxidized thioredoxin | cytosol | 1.11.1.15, 1.11.1.16 | Psychrobacter_sp._S40_bc35__testmultiplegenomes.RAST.CDS.2118 | -
Hydrogen-Peroxide:Hydrogen-Peroxide Oxidoreductase Ec:1.11.1.6 | 2 Hydrogen peroxide -> 2 H2O + O2 | cytosol | - | (Psychrobacter_sp._S40_bc35__testmultiplegenomes.RAST.CDS.2739 or Psychrobacter_sp._S40_bc35__testmultiplegenomes.RAST.CDS.2740 or Psychrobacter_sp._S40_bc35__testmultiplegenomes.RAST.CDS.2738) or Psychrobacter_sp._S40_bc35__testmultiplegenomes.RAST.CDS.2737 or (Psychrobacter_sp._S40_bc35__testmultiplegenomes.RAST.CDS.1786 or Psychrobacter_sp._S40_bc35__testmultiplegenomes.RAST.CDS.1787) | -

Genes: Psychrobacter_sp._S40_bc35__testmultiplegenomes.RAST.CDS.217, Psychrobacter_sp._S40_bc35__testmultiplegenomes.RAST.CDS.621, Psychrobacter_sp._S40_bc35__testmultiplegenomes.RAST.CDS.2118, Psychrobacter_sp._S40_bc35__testmultiplegenomes.RAST.CDS.2739, Psychrobacter_sp._S40_bc35__testmultiplegenomes.RAST.CDS.2740, Psychrobacter_sp._S40_bc35__testmultiplegenomes.RAST.CDS.2738, Psychrobacter_sp._S40_bc35__testmultiplegenomes.RAST.CDS.2737, Psychrobacter_sp._S40_bc35__testmultiplegenomes.RAST.CDS.1786, Psychrobacter_sp._S40_bc35__testmultiplegenomes.RAST.CDS.1787